One subsystem of Homo sapiens (draeger-lab/SBTabEditor), a genome-scale metabolic model of Homo sapiens: 32 reactions and 42 genes.

reaction | equation | compartment | EC | gene rule | PMID
Acetyl-CoA hydrolase | Acetyl-CoA + H2O → Acetate + CoA + H+ | cytosol | 3.1.2.1 | ACOT12 | -
Acetone monooxygenase | Acetone + H+ + NADPH + O2 → Acetol cytosol + H2O + NADP+ | cytosol | - | CYP2E1 | -
Acetol monooxygenase | Acetol cytosol + H+ + NADPH + O2 → 2 H2O + Methylglyoxal + NADP+ | cytosol | - | CYP2E1 | -
Aldose reductase (methylglyoxal) | H+ + Methylglyoxal + NADPH → Acetol cytosol + NADP+ | cytosol | 1.1.1.- | AKR1A1 or AKR1A1 or AKR7A2 or AKR1B1 | -
Aldose reductase (acetol) | Acetol cytosol + H+ + NADPH → (S)-Propane-1,2-diol + NADP+ | cytosol | - | AKR1A1 or AKR1A1 or AKR7A2 or AKR1B1 | -
Lacaldehyde reductase (S-propane-1,2-diol forming) | (S)-Propane-1,2-diol + NAD+ → H+ + L-Lactaldehyde + NADH | cytosol | 1.1.1.77 | (ADH1B and ADH1C) or (ADH1C and ADH1A) or ADH4 or PTGR3 or ADH5 or ADH1B or ADH6 or (ADH1B and ADH1A) or ADH1C or ADHFE1 or ADH1A or PTGR3 or ADH7 | -
Alcohol dehydrogenase (L-lactaldehyde) | L-Lactaldehyde + NAD+ → H+ + Methylglyoxal + NADH | cytosol | 1.1.1.21, 1.1.1.6 | ADH7 or ADH1B or ADH5 or PTGR3 or ADH4 or ADHFE1 or ADH1C or (ADH1C and ADH1A) or ADH6 or (ADH1B and ADH1A) or ADH1A or PTGR3 or (ADH1B and ADH1C) | -
Aldose reductase | H2O + Methylglyoxal + NADP+ → 2 H+ + NADPH + Pyruvate | cytosol | 1.2.1.49 | - | -
D-lactate dehydrogenase | D-Lactate + NAD+ ⇌ H+ + NADH + Pyruvate | cytosol | 1.1.1.28 | LDHD or LDHD | -
Lactoylglutathione lyase | Reduced glutathione + Methylglyoxal → (R)-S-Lactoylglutathione | cytosol | 4.4.1.5 | GLO1 | -
D-Lactaldehyde NAD+ oxidoreductase (glutathione-formylating) | Reduced glutathione + D-Lactaldehyde + NAD+ ⇌ H+ + (R)-S-Lactoylglutathione + NADH | cytosol | - | ADH5 | -
Hydroxyacylglutathione hydrolase | H2O + (R)-S-Lactoylglutathione → Reduced glutathione + H+ + D-Lactate | cytosol | 3.1.2.6 | HAGHL or HAGH or HAGHL | -
(R)-Lactate:Ferricytochrome-C 2-Oxidoreductase | 2 Ferricytochrome c [mitochondria] + D-Lactate [cytosol] → 2 Ferrocytochrome C [mitochondria] + 2 H+ [cytosol] + Pyruvate [cytosol] | several | - | LDHD or CYB5D1 | -
D-Lactaldehyde:NADP+ 1-oxidoreductase | H+ + Methylglyoxal + NADPH → D-Lactaldehyde + NADP+ | cytosol | - | GRHPR | -
Alcohol dehydrogenase (D-lactaldehyde) | D-Lactaldehyde + NAD+ → H+ + Methylglyoxal + NADH | cytosol | - | ADH7 or ADH1B or ADH5 or PTGR3 or ADH4 or ADHFE1 or ADH1C or (ADH1C and ADH1A) or ADH6 or (ADH1B and ADH1A) or ADH1A or PTGR3 or (ADH1B and ADH1C) | -
Lactaldehyde dehydrogenase | H2O + D-Lactaldehyde + NAD+ → 2 H+ + D-Lactate + NADH | cytosol | 1.2.1.23 | ALDH7A1 or ALDH1A1 or ALDH1A2 or ALDH3A2 or ALDH9A1 or ALDH3A1 or ALDH1A2 or ALDH3B2 or ALDH3B1 or ALDH1A2 or ALDH1A3 | -
Propane-1,2-diol:NADP+ 1-oxidoreductase | H+ + D-Lactaldehyde + NADPH → (R)-Propane-1,2-diol + NADP+ | cytosol | 1.1.1.- | AKR1A1 or AKR7A2 or AKR1B1 or AKR1A1 | -
Alcohol dehydrogenase (D-1,2-propanediol) | (R)-Propane-1,2-diol + NAD+ → H+ + D-Lactaldehyde + NADH | cytosol | 1.1.1.77 | PTGR3 or (ADH1B and ADH1C) or ADH6 or (ADH1B and ADH1A) or ADH5 or PTGR3 or ADH4 or ADH1B or ADH7 or ADH1A or ADHFE1 or (ADH1C and ADH1A) or ADH1C | -
Lactaldehyde dehydrogenase | H2O + L-Lactaldehyde + NAD+ → 2 H+ + L-Lactate + NADH | cytosol | 1.2.1.22 | ALDH7A1 or ALDH1A1 or ALDH1A2 or ALDH3A2 or ALDH9A1 or ALDH3A1 or ALDH1A2 or ALDH3B2 or ALDH3B1 or ALDH1A2 or ALDH1A3 | -
L-Lactate dehydrogenase, cytosolic/mitochondrial | 2 Ferricytochrome c [mitochondria] + L-Lactate [cytosol] → 2 Ferrocytochrome C [mitochondria] + 2 H+ [cytosol] + Pyruvate [cytosol] | several | - | CYB5D1 | -
Propane-1, 2-Diol:NAD+ 1-Oxidoreductase | H+ + L-Lactaldehyde + NADPH → (R)-Propane-1,2-diol + NADP+ | cytosol | - | AKR1B1 or AKR1B10 | -
Hydroxyacylglutathione hydrolase  mitochondrial | H2O + (R)-S-Lactoylglutathione → Reduced glutathione + H+ + D-Lactate | mitochondria | 3.1.2.6 | HAGH | -
Lactaldehyde dehydrogenase, mitochondrial | H2O + L-Lactaldehyde + NAD+ → 2 H+ + L-Lactate + NADH | mitochondria | 1.2.1.22 | ALDH1B1 or ALDH2 or ALDH4A1 or ALDH6A1 or ALDH5A1 or ALDH18A1 or ALDH5A1 or ALDH4A1 | -
L-lactate dehydrogenase, mitochondria | L-Lactate + NAD+ ⇌ H+ + NADH + Pyruvate | mitochondria | 1.1.1.27 | LDHB or LDHA or LDHD | -
Pyruvate carboxylase | ATP + Bicarbonate + Pyruvate → ADP + H+ + Oxaloacetate + Phosphate | mitochondria | 6.4.1.1 | PC or PC | -
Malic enzyme  NAD   mitochondrial | L-Malate + NAD+ → CO2 + NADH + Pyruvate | mitochondria | 1.1.1.38, 1.1.1.39 | ME2 | -
Malic enzyme (NADP) | L-Malate + NADP+ → CO2 + NADPH + Pyruvate | cytosol | 1.1.1.40 | ME1 | -
Malic enzyme  NADP   mitochondrial | L-Malate + NADP+ → CO2 + NADPH + Pyruvate | mitochondria | 1.1.1.40 | ME2 or ME3 | -
Methylglyoxal synthase | Dihydroxyacetone phosphate → Methylglyoxal + Phosphate | cytosol | 4.2.3.3 | - | -
Methyglyoxylate synthase 2 (from g3p) | Glyceraldehyde 3-phosphate → Methylglyoxal + Phosphate | cytosol | 4.2.3.- | - | -
Acetyl CoA hydrolase  mitochondrial  irreversible | Acetyl-CoA + H2O → Acetate + CoA + H+ | mitochondria | 3.1.2.1 | ACOT12 | -
Transport reaction | DUMP [mitochondria] → DUMP [cytosol] | several | - | - | -

Genes: ACOT12, CYP2E1, PTGR3, ADH1B, ADH1C, ADH6, ADH1A, ADH5, ADH4, ADH7, ADHFE1, AKR1A1, AKR7A2, AKR1B1, HAGH, ALDH7A1, ALDH1A1, ALDH1A2, ALDH3A2, ALDH9A1, ALDH3A1, ALDH3B2, ALDH3B1, ALDH1A3, ALDH1B1, ALDH2, ALDH4A1, ALDH6A1, ALDH5A1, ALDH18A1, LDHB, LDHA, LDHD, CYB5D1, ME2, ME1, ME3, PC, HAGHL, GLO1, AKR1B10, GRHPR

Subsystem: Pyruvate metabolism